filtered-Reactions.tbl (DriesClose/Validation-PaRMMoSaHN): ceramide degradation by alpha-oxidation
Organism: an organism or community that the file does not name
23 reactions and 5 genes.

1. 2,5-dioxopentanoate:NADP+ 5-oxidoreductase (rxn00196_c0), EC 1.2.1.26
   H2O + NADP + 2,5-Dioxopentanoate <=> 2 H+ + 2-Oxoglutarate + NADPH  (cytosol)
   Genes: HFBJIN_04055 or HFBJIN_10130 or HFBJIN_11770 or HFBJIN_13430 or HFBJIN_25270
   KEGG R00264; MetaNetX MNXR106443

2. Acetaldehyde:NAD+ oxidoreductase (rxn00506_c0), EC 1.2.1.5
   H2O + NAD + Acetaldehyde => 2 H+ + NADH + Acetate  (cytosol)
   Genes: HFBJIN_04055 or HFBJIN_10130 or HFBJIN_11770 or HFBJIN_13430 or HFBJIN_25270
   KEGG R00710; MetaNetX MNXR95749

3. 3-aminopropanal:NAD+ oxidoreductase (rxn00653_c0), EC 1.2.1.19, 1.5.1.35
   2 H+ + NADH + beta-Alanine <=> H2O + NAD + 3-Aminopropanal  (cytosol)
   Genes: HFBJIN_04055 or HFBJIN_10130 or HFBJIN_11770 or HFBJIN_13430 or HFBJIN_25270
   KEGG R00904; MetaNetX MNXR95748

4. D-Glyceraldehyde:NAD+ oxidoreductase (rxn01286_c0), EC 1.2.1.3, 1.1.1.70
   H2O + NAD + D-Glyceraldehyde => 2 H+ + NADH + Glycerate  (cytosol)
   Genes: HFBJIN_04055 or HFBJIN_10130 or HFBJIN_11770 or HFBJIN_13430 or HFBJIN_25270
   KEGG R01752; MetaNetX MNXR100310

5. 4-Aminobutyraldehyde:NAD+ oxidoreductase (rxn01459_c0), EC 1.2.1.3, 1.1.1.70
   H2O + NADP + 4-Aminobutanal => 2 H+ + NADPH + GABA  (cytosol)
   Genes: HFBJIN_04055 or HFBJIN_10130 or HFBJIN_11770 or HFBJIN_13430 or HFBJIN_25270
   KEGG R01986; MetaNetX MNXR94991

6. 4-aminobutanal:NAD+ 1-oxidoreductase (rxn01851_c0), EC 1.2.1.19, 1.5.1.35
   H2O + NAD + 4-Aminobutanal => 2 H+ + NADH + GABA  (cytosol)
   Genes: HFBJIN_04055 or HFBJIN_10130 or HFBJIN_11770 or HFBJIN_13430 or HFBJIN_25270
   KEGG R02549; MetaNetX MNXR95191

7. Indole-3-acetaldehyde:NAD+ oxidoreductase (rxn01937_c0), EC 1.2.1.3, 1.1.1.70
   H2O + NAD + Indoleacetaldehyde <=> 2 H+ + NADH + Indoleacetate  (cytosol)
   Genes: HFBJIN_04055 or HFBJIN_10130 or HFBJIN_11770 or HFBJIN_13430 or HFBJIN_25270
   KEGG R02678; MetaNetX MNXR95744

8. 2-Propyn-1-al:NAD+ oxidoreductase (rxn02106_c0), EC 1.2.1.3, 1.1.1.70
   H2O + NAD + 2-Propyn-1-al <=> 2 H+ + NADH + Propynoate  (cytosol)
   Genes: HFBJIN_04055 or HFBJIN_10130 or HFBJIN_11770 or HFBJIN_13430 or HFBJIN_25270
   KEGG R02940; MetaNetX MNXR107839

9. D-Glucuronolactone:NAD+ oxidoreductase (rxn02122_c0), EC 1.2.1.3, 1.1.1.70
   2 H2O + NAD + Glucurone => 3 H+ + NADH + D-Glucarate  (cytosol)
   Genes: HFBJIN_04055 or HFBJIN_10130 or HFBJIN_11770 or HFBJIN_13430 or HFBJIN_25270
   KEGG R02957; MetaNetX MNXR95753

10. 4-Trimethylammoniobutanal:NAD+ 1-oxidoreductase (rxn02350_c0), EC 1.2.1.47
   H2O + NAD + 4-Trimethylammoniobutanal <=> 2 H+ + NADH + gamma-butyrobetaine  (cytosol)
   Genes: HFBJIN_04055 or HFBJIN_10130 or HFBJIN_11770 or HFBJIN_13430 or HFBJIN_25270
   KEGG R03283; MetaNetX MNXR108074

11. 3,4-Dihydroxyphenylacetaldehyde:NAD+ oxidoreductase (rxn02364_c0), EC 1.2.1.29
   H2O + NAD + Protocatechuatealdehyde <=> 2 H+ + NADH + Homoprotocatechuate  (cytosol)
   Genes: HFBJIN_04055 or HFBJIN_10130 or HFBJIN_11770 or HFBJIN_13430 or HFBJIN_25270
   KEGG R03300; MetaNetX MNXR94831

12. (S)-Methylmalonate semialdehyde:NAD+ oxidoreductase (rxn02729_c0), EC 1.2.1.3, 1.1.1.70
   H2O + NAD + 3-Oxo-2-methylpropanoate <=> 2 H+ + NADH + Methylmalonate  (cytosol)
   Genes: HFBJIN_04055 or HFBJIN_10130 or HFBJIN_11770 or HFBJIN_13430 or HFBJIN_25270

13. Imidazole acetaldehyde:NAD+ oxidoreductase (rxn02853_c0), EC 1.2.1.3, 1.1.1.70
   H2O + NAD + Imidazole acetaldehyde <=> 2 H+ + NADH + 4-Imidazoleacetate  (cytosol)
   Genes: HFBJIN_04055 or HFBJIN_10130 or HFBJIN_11770 or HFBJIN_13430 or HFBJIN_25270
   KEGG R04065; MetaNetX MNXR95745

14. 3alpha,7alpha-Dihydroxy-5beta-cholestan-26-al:NAD+ oxidoreductase (rxn03106_c0), EC 1.2.1.3, 1.1.1.70
   H2O + NAD + 3alpha,7alpha-Dihydroxy-5beta-cholestan-26-al <=> 2 H+ + NADH + 3alpha,7alpha-Dihydroxy-5beta-cholestanate  (cytosol)
   Genes: HFBJIN_04055 or HFBJIN_10130 or HFBJIN_11770 or HFBJIN_13430 or HFBJIN_25270
   KEGG R04506; MetaNetX MNXR108934

15. 3,4-Dihydroxymandelaldehyde:NAD+ oxidoreductase (rxn03335_c0), EC 1.2.1.5
   H2O + NAD + 3,4-Dihydroxymandelaldehyde <=> 2 H+ + NADH + Dihydroxymandelic acid  (cytosol)
   Genes: HFBJIN_04055 or HFBJIN_10130 or HFBJIN_11770 or HFBJIN_13430 or HFBJIN_25270
   KEGG R04882; MetaNetX MNXR109188

16. 3-Methoxy-4-hydroxyphenylglycolaldehyde:NAD+ oxidoreductase (rxn03343_c0), EC 1.2.1.5
   H2O + NAD + 3-Methoxy-4-hydroxyphenylglycolaldehyde <=> 2 H+ + NADH + Vanillylmandelic acid  (cytosol)
   Genes: HFBJIN_04055 or HFBJIN_10130 or HFBJIN_11770 or HFBJIN_13430 or HFBJIN_25270
   KEGG R04891; MetaNetX MNXR109196

17. 5-Hydroxyindoleacetaldehyde:NAD+ oxidoreductase (rxn03354_c0), EC 1.2.1.3, 1.1.1.70
   H2O + NAD + 5-Hydroxyindoleacetaldehyde <=> 2 H+ + NADH + 5-Hydroxyindoleacetate  (cytosol)
   Genes: HFBJIN_04055 or HFBJIN_10130 or HFBJIN_11770 or HFBJIN_13430 or HFBJIN_25270
   KEGG R04903; MetaNetX MNXR109205

18. N4-Acetylaminobutanal:NAD+ oxidoreductase (rxn03423_c0), EC 1.2.1.3, 1.1.1.70
   H2O + NAD + N4-Acetylaminobutanal <=> 2 H+ + NADH + 4-Acetamidobutanoate  (cytosol)
   Genes: HFBJIN_04055 or HFBJIN_10130 or HFBJIN_11770 or HFBJIN_13430 or HFBJIN_25270
   KEGG R05050; MetaNetX MNXR101805

19. Chloroacetaldehyde:NAD+ oxidoreductase (rxn03598_c0), EC 1.2.1.3, 1.1.1.70
   H2O + NAD + 2-Chloroethanal <=> 2 H+ + NADH + Chloroacetic acid  (cytosol)
   Genes: HFBJIN_04055 or HFBJIN_10130 or HFBJIN_11770 or HFBJIN_13430 or HFBJIN_25270
   KEGG R05286; MetaNetX MNXR109457

20. Aldehyde:NAD+ oxidoreductase (rxn04234_c0), EC 1.2.1.3, 1.1.1.70
   H2O + NAD + Perillaldehyde <=> 2 H+ + NADH + Perillic acid  (cytosol)
   Genes: HFBJIN_04055 or HFBJIN_10130 or HFBJIN_11770 or HFBJIN_13430 or HFBJIN_25270
   KEGG R06366; MetaNetX MNXR110183

21. 1-octanal dehydrogenase (NAD+) (rxn09975_c0), EC 1.2.1.3, 1.1.1.70
   H2O + NAD + octanal <=> 2 H+ + NADH + octanoate  (cytosol)
   Genes: HFBJIN_04055 or HFBJIN_10130 or HFBJIN_11770 or HFBJIN_13430 or HFBJIN_25270
   MetaNetX MNXR95760

22. fatty aldehyde dehydrogenase (rxn19124_c0), EC 1.2.1.3, 1.1.1.70
   H2O + NAD + 1-Octanal <=> 2 H+ + NADH + octanoate  (cytosol)
   Genes: HFBJIN_04055 or HFBJIN_10130 or HFBJIN_11770 or HFBJIN_13430 or HFBJIN_25270

23. 3-Butyn-1-al:NAD+ oxidoreductase (rxn33160_c0), EC 1.2.1.3, 1.1.1.70
   H2O + NAD + 3-Butyn-1-al <=> 2 H+ + NADH + 3-Butynoate  (cytosol)
   Genes: HFBJIN_04055 or HFBJIN_10130 or HFBJIN_11770 or HFBJIN_13430 or HFBJIN_25270

Genes: HFBJIN_04055, HFBJIN_10130, HFBJIN_11770, HFBJIN_13430, HFBJIN_25270